iteration3_140601_iDMisotopomer_WTEColi_113C80_U13C20_01_OxicWtGlc (dmccloskey/SBaaS): Alternate Carbon Metabolism
Organism: Escherichia coli str. K-12 substr. MG1655
6 reactions and 11 genes.

- D-Ribulose 5-phosphate => D-Arabinose 5-phosphate in the cytosol. arabinose-5-phosphate isomerase (EC 5.3.1.13), encoded by kdsD [b3197] or gutQ [b2708].
- Ubiquinone-8 + Glycolate => Ubiquinol-8 + Glyoxylate in the cytosol. Glycolate oxidase, encoded by glcD [b2979] and glcF [b4467] and glcE [b4468].
- ATP + Glycerol => ADP + H+ + Glycerol 3-phosphate in the cytosol. glycerol kinase (EC 2.7.1.30), encoded by glpK [b3926].
- Nicotinamide adenine dinucleotide phosphate - reduced + H+ + Dihydroxyacetone phosphate => Nicotinamide adenine dinucleotide phosphate + Glycerol 3-phosphate in the cytosol. G3PD2_reverse, encoded by gpsA [b3608].
- D-Glucose 6-phosphate => D-Glucose 1-phosphate in the cytosol. PGMT_reverse, encoded by yqaB [b2690] or pgm [b0688].
- alpha-D-Ribose 5-phosphate => alpha-D-Ribose 1-phosphate in the cytosol. PPM_reverse, encoded by yhfW [b3380] or deoB [b4383].